One subsystem of Brevundimonas-naejangsanensis (paromita98/RECONSTRUCTION-OF-GENOME-SCALE-METABOLIC-MODEL), a genome-scale metabolic model of Brevundimonas naejangsanensis: 4 reactions and 5 genes.

1. L-methionine methanethiol-lyase (deaminating;2-oxobutanoate-forming), EC 4.4.1.11
   H2O + L-Methionine -> NH3 + MTTL + 2-Oxobutyrate  (cytosol)
   Genes: NZ_CP032707_1_117139_118419 or NZ_CP032707_1_2207076_2208209 or NZ_CP032707_1_457311_458441 or NZ_CP032707_1_954605_955834

2. Selenomethionine methanethiol-lyase (deaminating), EC 4.4.1.1, 4.2.1.15
   H2O + Selenomethionine <-> NH3 + 2-Oxobutyrate + Methaneselenol  (cytosol)
   Genes: NZ_CP032707_1_117139_118419 or NZ_CP032707_1_2207085_2208209 or NZ_CP032707_1_457311_458441 or NZ_CP032707_1_954605_955834

3. L-methionine methanethiol-lyase, EC 4.4.1.11
   L-Methionine <-> MTTL + 2-Aminobut-2-enoate  (cytosol)
   Genes: NZ_CP032707_1_117139_118419 or NZ_CP032707_1_2207076_2208209 or NZ_CP032707_1_457311_458441 or NZ_CP032707_1_954605_955834

4. 2-Aminobut-2-enoate aminohydrolase (spontaneous), EC 4.4.1.1, 4.2.1.15
   H2O + 2-Aminobut-2-enoate -> NH3 + 2-Oxobutyrate  (cytosol)
   Genes: NZ_CP032707_1_117139_118419 or NZ_CP032707_1_2207085_2208209 or NZ_CP032707_1_457311_458441 or NZ_CP032707_1_954605_955834

Subsystem: seleno-amino acid detoxification and volatilization I